One subsystem of Path2Models BMID000000142787, a genome-scale metabolic model of Listeria monocytogenes serotype 4a (strain L99): 1 reaction and 1 gene.
The model assigns no subsystems; reactions are grouped by the KEGG pathway of their KEGG reaction, so a group may be only a fragment of its pathway. Arrows are two-way because the pipeline did not curate directions.

1. chorismate hydroxymutase, EC 5.4.4.2, 5.4.99.6
   chorismate(2-) <-> isochorismate(2-)  (intracellular)
   Genes: lmo4a_1733

Subsystem: Biosynthesis of siderophore group nonribosomal peptides